One subsystem of Lactobacillus crispatus strain UMNLC25 (Tjmoutinho/Lactobacillus), a genome-scale metabolic model of Lactobacillus crispatus: 3 reactions and 2 genes.
The model file names no subsystems; reactions are grouped by the subsystem or pathway that their identifiers have in BiGG, VMH, KEGG or MetaCyc, so a group may be only a fragment of its pathway.

reaction | equation | compartment | EC | gene rule | PMID
trans-3-Chloro-2-propene-1-ol:NAD+ oxidoreductase | NAD + trans-3-Chloro-2-propene-1-ol <-> NADH + H+ + 3-Chloroallyl aldehyde | cytosol | 1.1.1.1 | 47770__SBML_DOTXSBML_DOT__peg_._1374 | -
cis-3-Chloro-2-propene-1-ol:NAD+ oxidoreductase | NAD + cis-3-Chloro-2-propene-1-ol <-> NADH + H+ + cis-3-Chloroallyl aldehyde | cytosol | 1.1.1.1 | 47770__SBML_DOTXSBML_DOT__peg_._1374 | -
dichloromethane chloride-lyase (adding H2O; chloride-hydrolysing; formaldehyde-forming) | H2O + Dichloromethane <-> Formaldehyde + 2 H+ + 2 Cl- | cytosol | 4.5.1.3 | 47770__SBML_DOTXSBML_DOT__peg_._320 | -

Subsystem: Chloroalkane and chloroalkene degradation